Tryptophan metabolism in Variovorax paradoxus B4
Subsystem of AGORA2 Variovorax paradoxus B4, a genome-scale metabolic model of Variovorax paradoxus B4, version 2.01. It holds 12 reactions and 25 genes.

reaction | equation | compartment | EC | gene rule | PMID
ACACT1r: Acetyl Coenzyme A C-Acetyltransferase | 2 Acetyl-CoA <-> Acetoacetyl-CoA + CoA | cytosol | 2.3.1.9 | (VAPA_RS29465 or VAPA_RS09540 or VAPA_RS28190 or VAPA_RS12935 or VAPA_RS17565 or VAPA_RS10560 or VAPA_RS02605 or VAPA_RS04470 or VAPA_RS23990 or VAPA_RS04325 or VAPA_RS27625) or (VAPA_RS10560 or VAPA_RS12935 or VAPA_RS17565 or VAPA_RS09540 or VAPA_RS29465 or VAPA_RS04325 or VAPA_RS04470 or VAPA_RS02605 or VAPA_RS22725) | -
ANS: anthranilate synthase | chorismate + L-glutamine -> anthranilate + L-glutamate + H+ + Pyruvate | cytosol | 4.1.3.27 | VAPA_RS03595 and VAPA_RS03585 | -
ANPRT: anthranilate phosphoribosyltransferase | anthranilate + 5-Phospho-alpha-D-ribose 1-diphosphate -> Diphosphate + N-(5-Phospho-D-ribosyl)anthranilate | cytosol | 2.4.2.18 | VAPA_RS03610 | -
PRAI: phosphoribosylanthranilate isomerase | N-(5-Phospho-D-ribosyl)anthranilate <-> 1-(2-Carboxyphenylamino)-1-deoxy-D-ribulose 5-phosphate | cytosol | 5.3.1.24 | VAPA_RS07455 | -
IGPS: indole-3-glycerol-phosphate synthase | 1-(2-Carboxyphenylamino)-1-deoxy-D-ribulose 5-phosphate + H+ -> C-(3-Indolyl)-glycerol 3-phosphate + CO2 + H2O | cytosol | 4.1.1.48 | VAPA_RS03615 | -
TRPS1: tryptophan synthase (indoleglycerol phosphate) | C-(3-Indolyl)-glycerol 3-phosphate + L-serine -> Glyceraldehyde 3-phosphate + H2O + L-tryptophan | cytosol | 4.2.1.20 | VAPA_RS07445 and VAPA_RS07450 | -
TRPS3r: (1S,2R)-1-C-(indol-3-yl)glycerol 3-phosphate | C-(3-Indolyl)-glycerol 3-phosphate <-> Glyceraldehyde 3-phosphate + Indole | cytosol | 4.2.1.20 | VAPA_RS07445 and VAPA_RS07450 | -
TRPS2: tryptophan synthase (indole) | Indole + L-serine -> H2O + L-tryptophan | cytosol | 4.2.1.122, 4.2.1.20 | VAPA_RS07450 and VAPA_RS07445 | -
TRPO2: L-Tryptophan:Oxygen 2, 3-Oxidoreductase (Decyclizing) | O2 + L-tryptophan -> N-formyl-L-kynurenine | cytosol | 1.13.11.11, 1.13.11.52 | VAPA_RS32920 or VAPA_RS31375 or VAPA_RS07610 | -
FKYNH: N-Formyl-L-Kynurenine Amidohydrolase | N-formyl-L-kynurenine + H2O -> L-kynurenine + Formate + H+ | cytosol | 3.5.1.9 | VAPA_RS07620 or VAPA_RS32905 | -
ANS2: anthranilate synthase 2 | chorismate + Ammonium -> anthranilate + H2O + H+ + Pyruvate | cytosol | 4.1.3.27 | VAPA_RS03595 and VAPA_RS03585 | -
HKYNH: 3-Hydroxy-L-Kynurenine Hydrolase | H2O + 3-hydroxy-L-kynurenine -> 3-hydroxyanthranilate + L-alanine | cytosol | 3.7.1.3 | VAPA_RS07615 | -